One subsystem of GCF_020709245.1 (pascalaldo/bigg_models_data), a genome-scale metabolic model of an organism or community that the file does not name: 3 reactions and 3 genes.
The model file names no subsystems; reactions are grouped by the subsystem or pathway that their identifiers have in BiGG, VMH, KEGG or MetaCyc, so a group may be only a fragment of its pathway.

- L-Malate + NAD+ -> CO2 + NADH + Pyruvate in the cytosol. Malic enzyme (NAD) (EC 1.1.1.38, 1.1.1.39), encoded by CLOINNGCF_020709245_19330.
- L-Malate + NADP+ -> CO2 + NADPH + Pyruvate in the cytosol. Malic enzyme (NADP) (EC 1.1.1.40), encoded by CLOINNGCF_020709245_19330.
- H2O + Diphosphate -> H+ + 2 Phosphate in the cytosol. Inorganic diphosphatase (EC 3.6.1.1), encoded by CLOINNGCF_020709245_02320 or CLOINNGCF_020709245_19705.

Subsystem: Anaplerotic Reactions